Folate transport and metabolism - Corynebacterium sp. NML98-0116
KEGG pathway corn04981
Organism: Corynebacterium sp. NML98-0116 (Prokaryotes > Bacteria > Actinomycetota > Corynebacterium)
Derived from the reference map by orthology, which does not show that the pathway is active here.
Only part of this genome's gene assignments is listed here.
Class: Organismal Systems > Digestive system

Genes
- BJP05_07310: diacylglycerol kinase [K00287; EC 1.5.1.3]
- BJP05_07305: thymidylate synthase [K00560; EC 2.1.1.45]
- BJP05_06810: serine hydroxymethyltransferase [K00600; EC 2.1.2.1]
- BJP05_07170: 5-formyltetrahydrofolate cyclo-ligase [K01934; EC 6.3.3.2]
